Pathway: Homologous recombination - Pantoea ananatis LMG 5342
KEGG pathway plf03440
Organism: Pantoea ananatis LMG 5342 (Prokaryotes > Bacteria > Enterobacteria > Pantoea)
Derived from the reference map by orthology, which does not show that the pathway is active here.
Class: Genetic Information Processing > Replication and repair

Homologous recombination (HR) is essential for the accurate repair of DNA double-strand breaks (DSBs), potentially lethal lesions. HR takes place in the late S-G2 phase of the cell cycle and involves the generation of a single-stranded region of DNA, followed by strand invasion, formation of a Holliday junction, DNA synthesis using the intact strand as a template, branch migration and resolution. It is investigated that RecA/Rad51 family proteins play a central role. The breast cancer susceptibility protein Brca2 and the RecQ helicase BLM (Bloom syndrome mutated) are tumor suppressors that maintain genome integrity, at least in part, through HR.

Genes
- pnp (PANA5342_3839): polynucleotide phosphorylase\/polyadenylase [K00962; EC 2.7.7.8]
- ruvC (PANA5342_1962): crossover junction endodeoxyribonuclease RuvC [K01159; EC 3.1.21.10]
- PANA5342_1877: DnaB domain-containing protein helicase domain-containing protein [K02314; EC 5.6.2.3]
- dnaB1 (PANA5342_4021): replicative DNA helicase DnaB [K02314; EC 5.6.2.3]
- dnaB3 (PANA5342_4157): Replicative DNA helicase [K02314; EC 5.6.2.3]
- dnaC (PANA5342_0024): DNA replication protein DnaC [K02315]
- dnaG (PANA5342_0669): DNA primase [K02316; EC 2.7.7.101]
- dnaI (PANA5342_0023): primosomal protein DnaI [K02317]
- polA (PANA5342_0096): DNA polymerase I [K02335; EC 2.7.7.7]
- dnaE (PANA5342_3500): DNA polymerase III, alpha subunit [K02337; EC 2.7.7.7]
- dnaN (PANA5342_0002): DNA polymerase III beta subunit DnaN [K02338; EC 2.7.7.7]
- holC (PANA5342_3803): DNA polymerase III, chi subunit HolC [K02339; EC 2.7.7.7]
- holA (PANA5342_3161): DNA polymerase III delta subunit HolA [K02340; EC 2.7.7.7]
- holB (PANA5342_2736): DNA polymerase III delta' subunit [K02341; EC 2.7.7.7]
- dnaQ (PANA5342_3477): DNA polymerase III, epsilon subunit [K02342; EC 2.7.7.7]
- dnaX (PANA5342_3269): DNA polymerase III tau subunit DnaX [K02343; EC 2.7.7.7]
- holE1 (PANA5342_1979): DNA polymerase III subunit theta [K02345; EC 2.7.7.7]
- holE3 (PANA5342_3937): DNA polymerase III theta subunit [K02345; EC 2.7.7.7]
- priB (PANA5342_0522): Primosomal replication protein N [K02686]
- ssb1 (PANA5342_4012): Single-stranded DNA-binding protein [K03111]
- ssb3 (PANA5342_4148): Single-stranded DNA-binding protein [K03111]
- topB1 (PANA5342_2069): DNA topoisomerase III [K03169; EC 5.6.2.1]
- topB3 (PANA5342_4014): DNA topoisomerase III [K03169; EC 5.6.2.1]
- sbcC (PANA5342_3352): exonuclease SbcC [K03546]
- sbcD (PANA5342_3351): nuclease SbcCD subunit D [K03547]
- ruvA (PANA5342_1963): Holliday junction DNA helicase RuvA [K03550]
- ruvB (PANA5342_1964): Holliday junction DNA helicase RuvB [K03551; EC 5.6.2.4]
- recA (PANA5342_1001): recombinase A [K03553]
- recX (PANA5342_1002): recombination regulator RecX [K03565]
- recD (PANA5342_0926): exodeoxyribonuclease V subunit alpha [K03581; EC 3.1.11.5]
- recB (PANA5342_0925): exodeoxyribonuclease V subunit beta [K03582; EC 3.1.11.5]
- recC (PANA5342_0923): exodeoxyribonuclease V subunit gamma [K03583; EC 3.1.11.5]
- recO (PANA5342_1152): DNA repair protein RecO [K03584]
- recF1 (PANA5342_0003): DNA replication and repair protein RecF [K03629]
- recN (PANA5342_1135): DNA repair protein RecN [K03631]
- recQ (PANA5342_4250): ATP-dependent DNA helicase RecQ [K03654; EC 5.6.2.4]
- recG (PANA5342_0110): ATP-dependent DNA helicase RecG [K03655; EC 5.6.2.4]
- PANA5342_1490: UvrD\/REP helicase [K03657; EC 5.6.2.4]
- uvrD (PANA5342_4258): DNA-dependent helicase II [K03657; EC 5.6.2.4]
- priA (PANA5342_0185): primosomal protein N' PriA [K04066; EC 5.6.2.4]
- priC (PANA5342_3272): primosomal replication protein N PriC [K04067]
- recR (PANA5342_3267): recombination protein RecR [K06187]
- recJ (PANA5342_0902): single-stranded-DNA-specific exonuclease RecJ [K07462; EC 3.1.-.-]
